One subsystem of SRR9205695.asm1 (Gibbons-Lab/2021_microbiome_course_data), a genome-scale metabolic model of an organism or community that the file does not name: 3 reactions and 1 gene.
The model file names no subsystems; reactions are grouped by the subsystem or pathway that their identifiers have in BiGG, VMH, KEGG or MetaCyc, so a group may be only a fragment of its pathway.

reaction | equation | compartment | EC | gene rule | PMID
Cysteine racemase | L-Cysteine <-> D-Cysteine | cytosol | - | k141_2_40 | -
Methionine racemase | L-Methionine <-> D-Methionine | cytosol | - | k141_2_40 | -
D Amino acid dehydrogenase  D met | FAD + H2O + D-Methionine -> 2-keto-4-methylthiobutyrate + FADH2 + Ammonium | cytosol | - | - | -

Subsystem: Alternate Carbon and Nitrogen source, D Amino acids Metabolism